One subsystem of 927787.3 (emmamglass/ProbioticsAndWomensHealth), a genome-scale metabolic model of Microbulbifer mangrovi: 18 reactions and 32 genes.
The model file names no subsystems; reactions are grouped by the subsystem or pathway that their identifiers have in BiGG, VMH, KEGG or MetaCyc, so a group may be only a fragment of its pathway.
Gene identifiers with a prefix, such as gwc:GWCH70_1283, appear to be sequence matches in KEGG and can belong to other species.

1. 4-imidazolone-5-propanoate amidohydrolase, EC 3.5.2.7
   4-Imidazolone-5-propanoate + H2O => N-Formimino-L-glutamate  (cytosol)
   Genes: gwc:GWCH70_1283 or agc:BSY240_2757 or mhyd:GTQ55_02250 or lsp:Bsph_0720

2. N-Formimino-L-glutamate iminohydrolase, EC 3.5.3.13
   H2O + N-Formimino-L-glutamate <=> N-Formyl-L-glutamate + NH3  (cytosol)
   Genes: mno:Mnod_1040

3. Imidazole acetaldehyde:NAD+ oxidoreductase, EC 1.2.1.3
   Imidazole acetaldehyde + H2O + NAD <=> 4-Imidazoleacetate + NADH + 2 H+  (cytosol)
   Genes: mhyd:GTQ55_11645 or sld:T261_0279 or ecog:FIV45_04120 or ctt:CtCNB1_3907 or bxe:Bxe_A0172 or micc:AUP74_00937

4. N-Methylhistamine:Oxygen Oxidoreductase (Deaminating) (Copper-Containing), EC 1.4.3.4
   3-Methylhistamine + H2O + O2 => Methylimidazoleacetaldehyde + NH3 + H2O2  (cytosol)
   Genes: mhyd:GTQ55_02525

5. Phosphoribosyladenosine Triphosphate:Pyrophosphate Phosphoribosyltransferase, EC 2.4.2.17
   ATP + PRPP => PPi + H+ + Phosphoribosyl-ATP  (cytosol)
   Genes: mhyd:GTQ55_01670 or mhyd:GTQ55_13260

6. Phosphoribosyl-Atp Pyrophosphatase, EC 3.6.1.31
   Phosphoribosyl-ATP + H2O => Phosphoribosyl-AMP + PPi + 2 H+  (cytosol)
   Genes: mhyd:GTQ55_00770 or vff:VITFI_CDS0187

7. 1-(5-phospho-D-ribosyl)-AMP 1,6-hydrolase, EC 3.5.4.19
   H2O + Phosphoribosyl-AMP <=> phosphoribosylformiminoaicar-phosphate  (cytosol)
   Genes: mhyd:GTQ55_00765 or vff:VITFI_CDS0187

8. 1-(5-Phosphoribosyl)-5-[(5-Phosphoribosylamino)Methylideneamino]Imidazole-4-Carboxamide Ketol-Isomerase, EC 5.3.1.16
   phosphoribosylformiminoaicar-phosphate <=> phosphoribulosylformimino-AICAR-phosphate  (cytosol)
   Genes: gdi:GDI0070 or maga:Mag101_16450

9. GLUTAMIDOTRANS-RXN, EC 2.4.2.-, 4.1.3.-, 4.3.2.10
   phosphoribulosylformimino-AICAR-phosphate + L-Glutamine => L-Glutamate + H+ + D-erythro-imidazol-glycerol-phosphate + AICAR  (cytosol)
   Genes: maga:Mag101_16445 or rsy:RSUY_05230 or mhyd:GTQ55_01510

10. 5-Amino-2-oxopentanoate:2-oxoglutarate aminotransferase, EC 2.6.1.9
   imidazole acetol-phosphate + L-Glutamate <=> L-histidinol-phosphate + 2-Oxoglutarate  (cytosol)
   Genes: mhyd:GTQ55_03705 or mhyd:GTQ55_02475

11. N-Formimino-L-glutamate formiminohydrolase, EC 3.5.3.8
   L-Glutamate + Formamide => N-Formimino-L-glutamate + H2O  (cytosol)
   Genes: mhyd:GTQ55_02255

12. D-erythro-1-(Imidazol-4-yl)glycerol 3-phosphate hydro-lyase, EC 4.2.1.19
   D-erythro-imidazol-glycerol-phosphate => H2O + imidazole acetol-phosphate  (cytosol)
   Genes: maga:Mag101_16460

13. Histidinol dehydrogenase, EC 1.1.1.23
   L-Histidinol + NAD <=> NADH + H+ + L-Histidinal  (cytosol)
   Genes: mhyd:GTQ55_13255

14. Histidinal dehydrogenase, EC 1.1.1.23
   L-Histidinal + H2O + NAD <=> NADH + 2 H+ + L-Histidine  (cytosol)
   Genes: mhyd:GTQ55_13255

15. S-adenosyl-L-methionine:L-histidine Nalpha-methyltransferase, EC 2.1.1.44
   L-Histidine + 3 S-Adenosyl-L-methionine <=> Hercynine + 3 S-Adenosyl-homocysteine + 3 H+  (cytosol)
   Genes: btei:WS51_10965 or scl:sce7073

16. L-Histidine Ammonia-Lyase (Urocanate-Forming), EC 4.3.1.3
   L-Histidine => Urocanate + NH3  (cytosol)
   Genes: mhyd:GTQ55_02235

17. 4,5-Dihydro-4-oxo-5-imidazolepropanoate hydro-lyase, EC 4.2.1.49
   4-Imidazolone-5-propanoate <=> H2O + Urocanate  (cytosol)
   Genes: mhyd:GTQ55_02240

18. L-Histidine Carboxy-Lyase (Histamine-Forming), EC 4.1.1.22, 4.1.1.28
   H+ + L-Histidine => Histamine + CO2  (cytosol)
   Genes: pep:AQ505_02510

Genes: mhyd:GTQ55_03705, mhyd:GTQ55_02475, maga:Mag101_16460, gwc:GWCH70_1283, agc:BSY240_2757, mhyd:GTQ55_02250, lsp:Bsph_0720, maga:Mag101_16445, rsy:RSUY_05230, mhyd:GTQ55_01510, mhyd:GTQ55_11645, sld:T261_0279, ecog:FIV45_04120, ctt:CtCNB1_3907, bxe:Bxe_A0172, micc:AUP74_00937, mhyd:GTQ55_02525, mhyd:GTQ55_00770, vff:VITFI_CDS0187, btei:WS51_10965, scl:sce7073, mhyd:GTQ55_01670, mhyd:GTQ55_13260, mhyd:GTQ55_00765, mhyd:GTQ55_13255, mhyd:GTQ55_02235, gdi:GDI0070, maga:Mag101_16450, mhyd:GTQ55_02240, mno:Mnod_1040, pep:AQ505_02510, mhyd:GTQ55_02255

Subsystem: Histidine metabolism